Organism: Pseudobutyrivibrio ruminis AD2017
Category: Metabolite Pathway / Metabolic
Propagated by homology from SMP0000834

Description
This pathway shows the biosynthesis of methionine, which is an energy-costly process. Lysine biosynthesis produces L-Aspartate-semialdehyde, which later on is catalyzed to L-homoserine by bifunctional aspartokinase (also named homoserine dehydrogenase) 1 and 2. Homoserine is then activated by O-succinylation to form O-succinyl-L-homoserine via homoserine O-succinyltransferase (metA). Combining with L-cysteine, O-succinyl-L-homoserine form L-cystathionine and succinic acid by cystathionine gamma-synthase (metB). Cleavage of L-cystathionine by cystathionine beta-lyase (metC) or Protein MalY(as ) generates two small molecules: homocysteine and 2-aminoprop-2-enoate. Methionine synthase(MetH) or 5-methyltetrahydropteroyltriglutamate--homocysteine methyltransferase(MetE) will catalyzehomocysteine to form the final product: methionine. In E.coli, MetH can only function with existence of cobalamin (Vitamin B12), which can be available in the guy; without cobalamin, MetE will not be repressed so that it will catalyze the methionine. Methionine can be transported out of cell (into periplasmic space) by leucine efflux transporter.

Pathway: Methionine Biosynthesis (SMP0395258)